Biosynthesis of unsaturated fatty acids in Alicycliphilus denitrificans (strain JCM 14587 / BC)
Subsystem of Path2Models BMID000000140473, a genome-scale metabolic model of Alicycliphilus denitrificans (strain JCM 14587 / BC). It holds 12 reactions and 17 genes.
The model assigns no subsystems; reactions are grouped by the KEGG pathway of their KEGG reaction, so a group may be only a fragment of its pathway. Arrows are two-way because the pipeline did not curate directions.

1. R07765 (MNXR1839_i), EC 1.3.1.93
   H(+) + NADH(2-) + (2E)-Octadecenoyl-[acp] ⇌ Octadecanoyl-[acyl-carrier protein] + NAD(+)  (intracellular)
   Genes: Alide_2682

2. R07764 (MNXR148_i), EC 4.2.1.134
   H2O + (2E)-Octadecenoyl-[acp] ⇌ 3-Hydroxyoctadecanoyl-[acp]  (intracellular)
   Genes: Alide_1475

3. R07763 (MNXR192_i), EC 1.1.1.100
   H(+) + 3-Oxostearoyl-[acp] + NADPH ⇌ 3-Hydroxyoctadecanoyl-[acp] + NADP(+)  (intracellular)
   Genes: Alide_1161 or Alide_1814 or Alide_2937 or Alide_2952 or Alide_3184 or Alide_3302 or Alide_4196

4. R07759 (MNXR60504_i), EC 1.1.1.-, 1.1.1.211, 1.1.1.330
   H(+) + 3-oxooctadecanoyl-CoA(4-) + NADPH ⇌ 3-hydroxyoctadecanoyl-CoA(4-) + NADP(+)  (intracellular)
   Genes: Alide_1161 or Alide_1814 or Alide_2937 or Alide_2952 or Alide_3184 or Alide_3302 or Alide_4196

5. R07760 (MNXR55317_i), EC 4.2.1.-, 4.2.1.134, 4.2.1.17, 4.2.1.74
   H2O + trans-2-octadecenoyl-CoA(4-) ⇌ 3-hydroxyoctadecanoyl-CoA(4-)  (intracellular)

6. R07762 (MNXR36453_i), EC 2.3.1.179, 2.3.1.199, 2.3.1.41
   CO(2) + 3-Oxostearoyl-[acp] + holo-[acyl-carrier protein] ⇌ carboxyacetyl-[acyl-carrier protein] + palmitoyl-[acyl-carrier protein]  (intracellular)
   Genes: Alide_3182 or Alide_0620

7. Palmitoyl-CoA hydrolase (MNXR1988_i), EC 3.1.2.2, 3.1.2.22
   H2O + palmitoyl-CoA ⇌ H(+) + palmitate + CoA  (intracellular)
   Genes: Alide_0682 or Alide_2544 or Alide_0546 or Alide_2281 or Alide_4154

8. Oleoyl-CoA hydrolase (MNXR1991_i), EC 3.1.2.-, 3.1.2.2, 3.1.2.20
   H2O + oleoyl-CoA(4-) ⇌ H(+) + CoA + oleate  (intracellular)
   Genes: Alide_2544

9. Stearoyl-CoA hydrolase (MNXR1990_i), EC 3.1.2.2, 3.1.2.20
   H2O + stearoyl-CoA(4-) ⇌ H(+) + CoA + stearate  (intracellular)
   Genes: Alide_2544

10. R08179 (MNXR60682_i), EC 3.1.2.2
   H(+) + CoA + all-cis-5,8,11,14,17-icosapentaenoate ⇌ eicosapentaenoyl-CoA + H2O  (intracellular)
   Genes: MetaCyc_GHGY_1388_MONOMER

11. R08182 (MNXR60684_i), EC 3.1.2.2
   H(+) + CoA + all-cis-icosa-8,11,14-trienoate ⇌ dihomo γ-linolenoyl-CoA + H2O  (intracellular)
   Genes: MetaCyc_GHGY_1388_MONOMER

12. Icosanoyl-CoA hydrolase (MNXR17903_i), EC 3.1.2.2
   H(+) + CoA + arachidate ⇌ icosanoyl-CoA(4-) + H2O  (intracellular)
   Genes: MetaCyc_GHGY_1388_MONOMER